One subsystem of The Consensus Genome-Scale Metabolic Model of Yeast (hongzhonglu/digital_cell_course), a genome-scale metabolic model of Saccharomyces cerevisiae S288C: 21 reactions and 14 genes.

- D-erythrose 4-phosphate + H2O + phosphoenolpyruvate => 7-phospho-2-dehydro-3-deoxy-D-arabino-heptonic acid + phosphate in the mitochondrion. 2-deoxy-D-arabino-heptulosonate 7-phosphate synthetase (EC 2.5.1.54), encoded by ARO3 or ARO4. KEGG R01826; MetaNetX MNXR97218.
- D-erythrose 4-phosphate + H2O + phosphoenolpyruvate => 7-phospho-2-dehydro-3-deoxy-D-arabino-heptonic acid + phosphate in the cytoplasm. 3-deoxy-D-arabino-heptulosonate 7-phosphate synthetase (EC 2.5.1.54), encoded by ARO4 or ARO3. PMID 2880280. KEGG R01826; MetaNetX MNXR97218.
- 7-phospho-2-dehydro-3-deoxy-D-arabino-heptonic acid => 3-dehydroquinate + phosphate in the cytoplasm. 3-dehydroquinate synthase (EC 1.1.1.25, 2.5.1.19, 2.7.1.71, 4.2.1.10, 4.2.3.4), encoded by ARO1. PMID 6355828. KEGG R03083; MetaNetX MNXR97447.
- 3-dehydroquinate => 3-dehydroshikimate + H2O in the cytoplasm. 3-dehydroquinate dehydratase (EC 1.1.1.25, 2.5.1.19, 2.7.1.71, 4.2.1.10, 4.2.3.4), encoded by ARO1. KEGG R03084; MetaNetX MNXR97449.
- 3-dehydroshikimate + H+ + NADPH => NADP(+) + shikimate in the cytoplasm. shikimate dehydrogenase (EC 1.1.1.25, 2.5.1.19, 2.7.1.71, 4.2.1.10, 4.2.3.4), encoded by ARO1. PMID 6355828. KEGG R02413; MetaNetX MNXR104378.
- NADP(+) + prephenate => 3-(4-hydroxyphenyl)pyruvate + CO2 + NADPH in the cytoplasm. prephenate dehydrogenase (NADP) (EC 1.3.1.13), encoded by TYR1. PMID 2697638. KEGG R01730; MetaNetX MNXR103122.
- 3-(4-hydroxyphenyl)pyruvate + L-alanine <=> L-tyrosine + pyruvate in the cytoplasm. tyrosine transaminase (EC 2.6.1.57, 2.6.1.7), encoded by ARO9. PMID 9491082, 9491083. KEGG R00734; MetaNetX MNXR105000.
- L-phenylalanine + pyruvate <=> keto-phenylpyruvate + L-alanine in the cytoplasm. phenylalanine transaminase (EC 2.6.1.58, 2.6.1.7), encoded by ARO9. PMID 9491082, 9491083. KEGG R00692; MetaNetX MNXR125716. MetaNetX ID curated (PR #220) | KEGG ID curated (PR #220)
- 2-oxoglutarate + L-phenylalanine <=> keto-phenylpyruvate + L-glutamate in the cytoplasm. phenylalanine transaminase (EC 2.6.1.39, 2.6.1.57), encoded by ARO8. PMID 9491082, 9491083. KEGG R00694; MetaNetX MNXR126234. MetaNetX ID curated (PR #220)
- keto-phenylpyruvate + L-tryptophan => indole-3-pyruvate + L-phenylalanine in the cytoplasm. tryptophan transaminase (EC 2.6.1.57, 2.6.1.7), encoded by ARO9. PMID 9491082, 9491083. KEGG R00684; MetaNetX MNXR104947.
- ATP + shikimate => 3-phosphoshikimic acid + ADP + H+ in the cytoplasm. shikimate kinase (EC 1.1.1.25, 2.5.1.19, 2.7.1.71, 4.2.1.10, 4.2.3.4), encoded by ARO1. PMID 6355828. KEGG R02412; MetaNetX MNXR104379.
- 3-phosphoshikimic acid + phosphoenolpyruvate => 5-O-(1-carboxyvinyl)-3-phosphoshikimic acid + phosphate in the cytoplasm. 3-phosphoshikimate 1-carboxyvinyltransferase (EC 1.1.1.25, 2.5.1.19, 2.7.1.71, 4.2.1.10, 4.2.3.4), encoded by ARO1. PMID 6355828. KEGG R03460; MetaNetX MNXR103226.
- 5-O-(1-carboxyvinyl)-3-phosphoshikimic acid => chorismate + phosphate in the cytoplasm. chorismate synthase (EC 4.2.3.5), encoded by ARO2. PMID 8971708. KEGG R01714; MetaNetX MNXR96709.
- chorismate + L-glutamine => anthranilate + H+ + L-glutamate + pyruvate in the cytoplasm. anthranilate synthase (EC 4.1.3.27), encoded by TRP2 and TRP3. PMID 8001582. KEGG R00986; MetaNetX MNXR95843.
- anthranilate + PRPP => diphosphate + N-(5-phospho-beta-D-ribosyl)anthranilate in the cytoplasm. anthranilate phosphoribosyltransferase (EC 2.4.2.18), encoded by TRP4. KEGG R01073; MetaNetX MNXR95842.
- N-(5-phospho-beta-D-ribosyl)anthranilate => 1-(2-carboxyphenylamino)-1-deoxy-D-ribulose 5-phosphate in the cytoplasm. phosphoribosylanthranilate isomerase (EC 5.3.1.24), encoded by TRP1. PMID 348687. KEGG R03509; MetaNetX MNXR103156.
- 1-(2-carboxyphenylamino)-1-deoxy-D-ribulose 5-phosphate + H+ => 1-C-(indol-3-yl)glycerol 3-phosphate + CO2 + H2O in the cytoplasm. indole-3-glycerol-phosphate synthase (EC 4.1.1.48, 4.1.3.27), encoded by TRP3. PMID 6323449. KEGG R03508; MetaNetX MNXR100814.
- 1-C-(indol-3-yl)glycerol 3-phosphate + L-serine => glyceraldehyde 3-phosphate + H2O + L-tryptophan in the cytoplasm. tryptophan synthase (indoleglycerol phosphate) (EC 4.2.1.20), encoded by TRP5. PMID 6342605. MetaNetX MNXR132685.
- 2-oxoglutarate + L-tryptophan => indole-3-pyruvate + L-glutamate in the cytoplasm. tryptophan transaminase (EC 2.6.1.39, 2.6.1.57), encoded by ARO8. PMID 9491082, 9491083. KEGG R00684; MetaNetX MNXR104947.
- chorismate => prephenate in the cytoplasm. chorismate mutase (EC 5.4.99.5), encoded by ARO7. PMID 3027508. KEGG R01715; MetaNetX MNXR96708.
- H+ + prephenate => CO2 + H2O + keto-phenylpyruvate in the cytoplasm. prephenate dehydratase (EC 4.2.1.51), encoded by PHA2. PMID 7502583. KEGG R01373; MetaNetX MNXR126086. MetaNetX ID curated (PR #220)

Subsystem: Phenylalanine, tyrosine and tryptophan biosynthesis